One subsystem of Genome-scale model of Yarrowia lipolytica W29 (yhong075-sketch/iyali26_gem), a genome-scale metabolic model of Yarrowia lipolytica: 9 reactions.

1. H2O transport, cytoplasm-mitochondrial membrane
   H2O [cytoplasm] <=> H2O [mitochondrial membrane]

2. carbon dioxide transport, cytoplasm-mitochondrial membrane
   CO2 [cytoplasm] <=> CO2 [mitochondrial membrane]

3. palmitoleoyl-CoA transport, cytoplasm-mitochondrial membrane
   palmitoleoyl-CoA [cytoplasm] <=> palmitoleoyl-CoA [mitochondrial membrane]

4. oleoyl-CoA transport, cytoplasm-mitochondrial membrane
   oleoyl-CoA [cytoplasm] <=> oleoyl-CoA [mitochondrial membrane]

5. palmitate transport, mitochondrial membrane-cytoplasm
   palmitate [mitochondrial membrane] <=> palmitate [cytoplasm]

6. stearate transport, mitochondrial membrane-cytoplasm
   stearate [mitochondrial membrane] <=> stearate [cytoplasm]

7. coenzyme A transport, mitochondrial membrane-cytoplasm
   CoA [mitochondrial membrane] <=> CoA [cytoplasm]

8. diglyceride transport, mitochondrial membrane-cytoplasm
   diglyceride [mitochondrial membrane] <=> diglyceride [cytoplasm]

9. linoleoyl-CoA transport, cytoplasm-mitochondrial membrane
   linoleoyl-CoA [cytoplasm] <=> linoleoyl-CoA [mitochondrial membrane]

Subsystem: Transport, mitochondrial membrane